Phenylalanine metabolism in Oscillatoria nigro-viridis PCC 7112
Subsystem of Path2Models BMID000000142470, a genome-scale metabolic model of Oscillatoria nigro-viridis PCC 7112. It holds 9 reactions and 8 genes.
The model assigns no subsystems; reactions are grouped by the KEGG pathway of their KEGG reaction, so a group may be only a fragment of its pathway. Arrows are two-way because the pipeline did not curate directions.

1. Phenylacetate:CoA ligase, EC 6.2.1.-, 6.2.1.30
   diphosphate(3-) + AMP + phenylacetyl-CoA(4-) <=> CoA + ATP + phenylacetate  (intracellular)
   Genes: Osc7112_3891

2. 2-phenylacetamide amidohydrolase, EC 3.5.1.4
   H(+) + H2O + 2-phenylacetamide <=> H(+) + NH4(+) + phenylacetate  (intracellular)
   Genes: Osc7112_2076

3. Phenethylamine:oxygen oxidoreductase (deaminating), EC 1.4.3.21, 1.4.3.22, 1.4.3.4, 1.4.3.6
   H2O + dioxygen + phenylethylamine <=> NH4(+) + hydrogen peroxide + phenylacetaldehyde  (intracellular)
   Genes: Osc7112_1775

4. L-phenylalanine:NAD+ oxidoreductase (deaminating), EC 1.4.1.20, 1.4.1.9
   H2O + NAD(+) + L-phenylalanine <=> H(+) + NADH(2-) + NH4(+) + keto-phenylpyruvate  (intracellular)
   Genes: Osc7112_0594 or Osc7112_1685 or Osc7112_2503

5. acetaldehyde:NAD+ oxidoreductase (CoA-acetylating), EC 1.2.1.10
   H(+) + NADH(2-) + acetyl-CoA(4-) <=> CoA + acetaldehyde + NAD(+)  (intracellular)
   Genes: Osc7112_5389

6. L-Phenylalanine:oxygen oxidoreductase (deaminating), EC 1.4.3.2
   H2O + dioxygen + L-phenylalanine <=> NH4(+) + keto-phenylpyruvate + hydrogen peroxide  (intracellular)
   Genes: Osc7112_0594 or Osc7112_1685 or Osc7112_2503

7. Phenylpyruvate:oxygen oxidoreductase (hydroxylating,decarboxylating), EC 1.13.11.27
   CO(2) + (2-hydroxyphenyl)acetate <=> keto-phenylpyruvate + dioxygen  (intracellular)
   Genes: Osc7112_3007

8. L-Phenylalanine:2-oxoglutarate aminotransferase, EC 2.6.1.1, 2.6.1.24, 2.6.1.42, 2.6.1.5, 2.6.1.57, 2.6.1.58, 2.6.1.60, 2.6.1.7, 2.6.1.9
   2-oxoglutarate + L-phenylalanine <=> keto-phenylpyruvate + L-glutamate  (intracellular)
   Genes: Osc7112_0594 or Osc7112_2503 or Osc7112_1685

9. L-phenylalanine:pyruvate aminotransferase, EC 2.6.1.58
   pyruvate + L-phenylalanine <=> keto-phenylpyruvate + L-alanine zwitterion  (intracellular)
   Genes: Osc7112_0594 or Osc7112_1685 or Osc7112_2503